One subsystem of AGORA 1.03 Microbacterium gubbeenense DSM 15944, a genome-scale metabolic model of Microbacterium gubbeenense DSM 15944: 35 reactions and 20 genes.

1. R07384
   CMP + 2 H+ + Plasmenylethanolamine ⇌ 1-Alkenyl-2-acylglycerol + CDP-ethanolamine(1-)  (cytosol)
   Genes: g.207197.CDS.141

2. Ethanolamine ammonia-lyase, EC 4.3.1.7
   Ethanolamine → acetaldehyde + Ammonium  (cytosol)
   Genes: g.207197.CDS.2329

3. Ethanolamine phosphorylase
   Ethanolamine + phosphate → (2-Aminoethyl)phosphonate + Hydrogen peroxide  (cytosol)
   Genes: g.207197.CDS.1274

4. glucosamine-1-phosphate N-acetyltransferase, EC 2.3.1.157, 2.3.1.4
   Acetyl-CoA + D-Glucosamine 1-phosphate → N-Acetyl-D-glucosamine 1-phosphate + CoA + H+  (cytosol)
   Genes: g.207197.CDS.1392 and g.207197.CDS.1392

5. glutamine synthetase (uaaAgld), EC 6.3.1.2
   ATP + Ammonium + Undecaprenyl-diphospho-N-acetylmuramoyl-(N-acetylglucosamine)-L-alanyl-D-glutamyl-L-lysyl-D-alanyl-D-alanine → ADP + H+ + phosphate + Undecaprenyl-diphospho-N-acetylmuramoyl-(N-acetylglucosamine)-L-alanyl-D-glutaminyl-L-lysyl-D-alanyl-D-alanine  (cytosol)
   Genes: g.207197.CDS.941 or g.207197.CDS.692

6. phosphoglucosamine mutase, EC 5.4.2.10
   D-Glucosamine 1-phosphate ⇌ D-Glucosamine 6-phosphate  (cytosol)
   Genes: g.207197.CDS.402

7. DTDP-4-Dehydrorhamnose 3, 5-Epimerase, EC 5.1.3.13
   dTDP-4-dehydro-6-deoxy-alpha-D-glucose(2-) → dTDP-4-dehydro-6-deoxy-L-mannose(2-)  (cytosol)
   Genes: g.207197.CDS.1115

8. myristoyl-lipoteichoic acid synthesis (n=24), linked, N-acetylglucosamine substituted
   Myristoyllipoteichoic acid (n=24), linked, unsubstituted + 24 UDP-N-acetyl-alpha-D-glucosamine(2-) ⇌ 24 H+ + Myristoyllipoteichoic acid (n=24), linked, N-acetyl-D-glucosamine + 24 UDP  (cytosol)
   Genes: g.207197.CDS.1076

9. palmitoyl-lipoteichoic acid synthesis (n=24), linked, N-acetylglucosamine substituted
   Palmitoyllipoteichoic acid (n=24), linked, unsubstituted + 24 UDP-N-acetyl-alpha-D-glucosamine(2-) ⇌ 24 H+ + Palmitoyllipoteichoic acid (n=24), linked, N-acetyl-D-glucosamine + 24 UDP  (cytosol)
   Genes: g.207197.CDS.1076

10. stearoyl-lipoteichoic acid synthesis (n=24), linked, N-acetylglucosamine substituted
   Stearoyllipoteichoic acid (n=24), linked, unsubstituted + 24 UDP-N-acetyl-alpha-D-glucosamine(2-) ⇌ 24 H+ + Stearoyllipoteichoic acid (n=24), linked, N-acetyl-D-glucosamine + 24 UDP  (cytosol)
   Genes: g.207197.CDS.1076

11. anteisopentadecanoyl-lipoteichoic acid synthesis (n=24), linked, N-acetylglucosamine substituted
   Anteisopentadecanoyllipoteichoic acid (n=24), linked, unsubstituted + 24 UDP-N-acetyl-alpha-D-glucosamine(2-) ⇌ Anteisopentadecanoyllipoteichoic acid (n=24), linked, N-acetyl-D-glucosamine + 24 H+ + 24 UDP  (cytosol)
   Genes: g.207197.CDS.1076

12. anteisoheptadecanoyl-lipoteichoic acid synthesis (n=24), linked, N-acetylglucosamine substituted
   Anteisoheptadecanoyllipoteichoic acid (n=24), linked, unsubstituted + 24 UDP-N-acetyl-alpha-D-glucosamine(2-) ⇌ Anteisoheptadecanoyllipoteichoic acid (n=24), linked, N-acetyl-D-glucosamine + 24 H+ + 24 UDP  (cytosol)
   Genes: g.207197.CDS.1076

13. isotetradecanoyl-lipoteichoic acid synthesis (n=24), linked, N-acetylglucosamine substituted
   Isotetradecanoyllipoteichoic acid (n=24), linked, unsubstituted + 24 UDP-N-acetyl-alpha-D-glucosamine(2-) ⇌ 24 H+ + Isotetradecanoyllipoteichoic acid (n=24), linked, N-acetyl-D-glucosamine + 24 UDP  (cytosol)
   Genes: g.207197.CDS.1076

14. isopentadecanoyl-lipoteichoic acid synthesis (n=24), linked, N-acetylglucosamine substituted
   Isopentadecanoyllipoteichoic acid (n=24), linked, unsubstituted + 24 UDP-N-acetyl-alpha-D-glucosamine(2-) ⇌ 24 H+ + Isopentadecanoyllipoteichoic acid (n=24), linked, N-acetyl-D-glucosamine + 24 UDP  (cytosol)
   Genes: g.207197.CDS.1076

15. isohexadecanoyl-lipoteichoic acid synthesis (n=24), linked, N-acetylglucosamine substituted
   Isohexadecanoyllipoteichoic acid (n=24), linked, unsubstituted + 24 UDP-N-acetyl-alpha-D-glucosamine(2-) ⇌ 24 H+ + Isohexadecanoyllipoteichoic acid (n=24), linked, N-acetyl-D-glucosamine + 24 UDP  (cytosol)
   Genes: g.207197.CDS.1076

16. isoheptadecanoyl-lipoteichoic acid synthesis (n=24), linked, N-acetylglucosamine substituted
   Isoheptadecanoyllipoteichoic acid (n=24), linked, unsubstituted + 24 UDP-N-acetyl-alpha-D-glucosamine(2-) ⇌ 24 H+ + Isoheptadecanoyllipoteichoic acid (n=24), linked, N-acetyl-D-glucosamine + 24 UDP  (cytosol)
   Genes: g.207197.CDS.1076

17. Teichoic acid D-alanine substituted export
   Peptidoglycan polymer (n-1 subunits) + Prenol-45n teichoic acid-alanine substituted ⇌ glycerol teichoic acid (n=45), linked, D-ala substituted + Undecaprenyl phosphate  (cytosol)
   Genes: unknown gene and g.207197.CDS.1678

18. UDP-N-acetylglucosamine:undecaprenylphosphate N-acetylglucosamine -1-phosphate transferase
   UDP-N-acetyl-alpha-D-glucosamine(2-) + Undecaprenyl phosphate → UMP + Undecaprenyl diphospho N-acetyl-glucosamine  (cytosol)
   Genes: g.207197.CDS.1076

19. phospho-N-acetylmuramoyl-pentapeptide-transferase (gamma-glutamate), EC 2.7.8.13
   UDP-N-acetylmuramoyl-L-alanyl-gamma-D-glutamyl-L-lysyl-D-alanyl-D-alanine + Undecaprenyl phosphate → Undecaprenyl-diphospho-N-acetylmuramoyl-L-alanyl-gamma-D-glutamyl-L-lysyl-D-alanyl-D-alanine + UMP  (cytosol)
   Genes: g.207197.CDS.141

20. UDP-N-acetylglucosamine-N-acetylmuramyl-(pentapeptide)pyrophosphoryl-undecaprenol N-acetylglucosamine transferase, EC 2.4.1.227
   Undecaprenyl-diphospho-N-acetylmuramoyl-L-alanyl-gamma-D-glutamyl-L-lysyl-D-alanyl-D-alanine + UDP-N-acetyl-alpha-D-glucosamine(2-) → H+ + Undecaprenyl-diphospho-N-acetylmuramoyl-(N-acetylglucosamine)-L-alanyl-gamma-D-glutamyl-L-lysyl-D-alanyl-D-alanine + UDP  (cytosol)
   Genes: g.207197.CDS.556

21. glutamine synthetase (uaaGgla), EC 6.3.1.2, 6.3.5.-
   ATP + Ammonium + Undecaprenyl-diphospho-N-acetylmuramoyl-(N-acetylglucosamine)-L-alanyl-gamma-D-glutamyl-L-lysyl-D-alanyl-D-alanine → ADP + H+ + phosphate + Undecaprenyl-diphospho-N-acetylmuramoyl-(N-acetylglucosamine)-L-alanyl-D-isoglutaminyl-L-lysyl-D-alanyl-D-alanine  (cytosol)
   Genes: g.207197.CDS.692 or g.207197.CDS.941

22. phospho-N-acetylmuramoyl-pentapeptide-transferase (meso-2,6-diaminopimelate), EC 2.7.8.13
   Undecaprenyl phosphate + UDP-N-acetylmuramoyl-L-alanyl-D-glutamyl-meso-2,6-diaminopimeloyl-D-alanyl-D-alanine → Undecaprenyl-diphospho-N-acetylmuramoyl-L-alanyl-D-glutamyl-meso-2,6-diaminopimeloyl-D-alanyl-D-alanine + UMP  (cytosol)
   Genes: g.207197.CDS.141

23. UDP-N-acetylglucosamine-N-acetylmuramyl-(pentapeptide)pyrophosphoryl-undecaprenol N-acetylglucosamine transferase, EC 2.4.1.227
   UDP-N-acetyl-alpha-D-glucosamine(2-) + Undecaprenyl-diphospho-N-acetylmuramoyl-L-alanyl-D-glutamyl-meso-2,6-diaminopimeloyl-D-alanyl-D-alanine → H+ + Undecaprenyl-diphospho-N-acetylmuramoyl-(N-acetylglucosamine)-L-ala-D-glu-meso-2,6-diaminopimeloyl-D-ala-D-ala + UDP  (cytosol)
   Genes: g.207197.CDS.556

24. glutamine synthetase (uaagmda), EC 6.3.1.2
   ATP + Ammonium + Undecaprenyl-diphospho-N-acetylmuramoyl-(N-acetylglucosamine)-L-ala-D-glu-meso-2,6-diaminopimeloyl-D-ala-D-ala → ADP + H+ + phosphate + Undecaprenyl-diphospho-N-acetylmuramoyl-(N-acetylglucosamine)-L-alanyl-D-glutaminyl-meso-2,6-diaminopimeloyl-D-alanyl-D-alanine  (cytosol)
   Genes: g.207197.CDS.692 or g.207197.CDS.941

25. Peptidoglycan subunit synthesis
   Peptidoglycan polymer (n-1 subunits) + H+ + Undecaprenyl-diphospho-N-acetylmuramoyl-(N-acetylglucosamine)-L-ala-D-glu-meso-2,6-diaminopimeloyl-D-ala-D-ala → Peptidoglycan polymer (n subunits) + CO2 + Undecaprenyl diphosphate  (cytosol)
   Genes: g.207197.CDS.152

26. undecaprenyl-diphosphatase
   H2O + Undecaprenyl diphosphate → H+ + phosphate + Undecaprenyl phosphate  (cytosol)
   Genes: g.207197.CDS.1655

27. Teichoic acid glucose substituted export
   Peptidoglycan polymer (n-1 subunits) + Prenol-45n teichoic acid-glucose substituted ⇌ glycerol teichoic acid (n=45), linked, glucose substituted + Undecaprenyl phosphate  (cytosol)
   Genes: unknown gene and g.207197.CDS.1678

28. Teichoic acid unsubstituted export
   Peptidoglycan polymer (n-1 subunits) + Prenol-45n teichoic acid ⇌ glycerol teichoic acid (n=45), linked, unsubstituted + Undecaprenyl phosphate  (cytosol)
   Genes: unknown gene and g.207197.CDS.1678

29. UDP-N-acetylenolpyruvoylglucosamine reductase, EC 1.3.1.98
   H+ + NADPH + UDP-N-acetyl-3-O-(1-carboxyvinyl)-D-glucosamine → NADP+ + UDP-N-acetylmuramate  (cytosol)
   Genes: g.207197.CDS.1262

30. UDP-N-acetylmuramoyl-L-alanine synthetase, EC 6.3.2.8
   L-alanine + ATP + UDP-N-acetylmuramate → ADP + H+ + phosphate + UDP-N-acetylmuramoyl-L-alanine  (cytosol)
   Genes: g.207197.CDS.561

31. UDP-N-acetylmuramoyl-L-alanyl-D-glutamate synthetase, EC 6.3.2.9
   ATP + D-Glutamate + UDP-N-acetylmuramoyl-L-alanine → ADP + H+ + phosphate + UDP-N-acetylmuramoyl-L-alanyl-D-glutamate  (cytosol)
   Genes: g.207197.CDS.347 or g.207197.CDS.256

32. UDP-N-acetylmuramoyl-L-alanyl-D-glutamyl-meso-2,6-diaminopimelate synthetase, EC 6.3.2.13
   meso-2,6-Diaminoheptanedioate + ATP + UDP-N-acetylmuramoyl-L-alanyl-D-glutamate → ADP + H+ + phosphate + UDP-N-acetylmuramoyl-L-alanyl-D-gamma-glutamyl-meso-2,6-diaminopimelate  (cytosol)
   Genes: g.207197.CDS.1619

33. UDP-N-acetylmuramoyl-L-alanyl-D-glutamyl-meso-2,6-diaminopimeloyl-D-alanyl-D-alanine synthetase, EC 6.3.2.10
   D-Alanyl-D-alanine + ATP + UDP-N-acetylmuramoyl-L-alanyl-D-gamma-glutamyl-meso-2,6-diaminopimelate → ADP + H+ + phosphate + UDP-N-acetylmuramoyl-L-alanyl-D-glutamyl-meso-2,6-diaminopimeloyl-D-alanyl-D-alanine  (cytosol)
   Genes: g.207197.CDS.59

34. Undecaprenyl diphosphate synthase, EC 2.5.1, 2.5.1.31, 2.5.1.
   Farnesyl diphosphate + 8 Isopentenyl diphosphate → 8 Diphosphate + Undecaprenyl diphosphate  (cytosol)
   Genes: unknown gene

35. URFGTT, EC 2.1.1.163, 2.1.1.201
   2-Octaprenyl-6-methoxy-1,4-benzoquinone + S-Adenosyl-L-methionine → 2-Octaprenyl-3-methyl-6-methoxy-1,4-benzoquinone + S-Adenosyl-L-homocysteine + H+  (cytosol)
   Genes: g.207197.CDS.799

Subsystem: Cell wall biosynthesis